AGORA 1.03 Vibrio furnissii NCTC 11218: Galactose metabolism
Organism: Vibrio furnissii NCTC 11218
9 reactions and 10 genes.

reaction | equation | compartment | EC | gene rule | PMID
2-dehydro-3-deoxy-6-phosphogalactonate aldolase | 2-Dehydro-3-deoxy-D-galactonate 6-phosphate <-> Glyceraldehyde 3-phosphate + pyruvate | cytosol | 4.1.2.21, 4.1.2.55 | g.3645.peg.2127 | -
Tagatose-bisphosphate aldolase | D-Tagatose 1,6-biphosphate <-> Dihydroxyacetone phosphate + Glyceraldehyde 3-phosphate | cytosol | 4.1.2.40 | g.3645.peg.1792 | -
galactose-6-phosphate isomerase | 6-Phospho-D-galactose <-> D-Tagatose 6-phosphate | cytosol | - | g.3645.peg.3182 | -
b-galactosidase | H2O + Lactose -> D-Galactose + D-glucose | cytosol | 3.2.1.108, 3.2.1.23 | (g.3645.peg.1040 or g.3645.peg.785) or (g.3645.peg.785 or g.3645.peg.1040) | -
Galactokinase | ATP + D-Galactose -> ADP + (2R,3R,4S,5R,6R)-3,4,5-trihydroxy-6-(hydroxymethyl)oxan-2-yl phosphate + H+ | cytosol | - | g.3645.peg.828 | -
Galactose-1-Phosphate Uridylyltransferase | (2R,3R,4S,5R,6R)-3,4,5-trihydroxy-6-(hydroxymethyl)oxan-2-yl phosphate + H+ + UTP <-> Diphosphate + UDP-D-galactose(2-) | cytosol | 2.7.7.10, 2.7.7.64 | g.3645.peg.905 | -
UDPglucose 4-Epimerase | UDPglucose <-> UDP-D-galactose(2-) | cytosol | 5.1.3.2 | g.3645.peg.71 or g.3645.peg.3940 | -
UDPglucose-Hexose-1-Phosphate Uridylyltransferase | (2R,3R,4S,5R,6R)-3,4,5-trihydroxy-6-(hydroxymethyl)oxan-2-yl phosphate + UDPglucose <-> D-Glucose 1-phosphate + UDP-D-galactose(2-) | cytosol | 2.7.7.12 | - | -
UTP-Glucose-1-Phosphate Uridylyltransferase | D-Glucose 1-phosphate + H+ + UTP <-> Diphosphate + UDPglucose | cytosol | - | g.3645.peg.2780 | -